L_acidophilus_NCFM (cumbof/muODE): beta-(1,4)-mannan degradation
Organism: an organism or community that the file does not name
3 reactions and 2 genes.

reaction | equation | compartment | EC | gene rule | PMID
rxn00559_c0: D-mannose-6-phosphate aldose-ketose-isomerase | D-mannose-6-phosphate ⇌ D-fructose-6-phosphate | cytosol | 5.3.1.8 | NC_006814_3_708 | -
rxn01329_c0: D-Mannose 6-phosphate 1,6-phosphomutase | D-mannose-6-phosphate ⇌ D-Mannose1-phosphate | cytosol | 5.4.2.8 | NC_006814_3_655 | -
rxn15270_c0: D-mannose-6-phosphate aldose-ketose-isomerase | D-mannose-6-phosphate ⇌ 6-O-phosphonato-beta-D-fructofuranose | cytosol | 5.3.1.8 | NC_006814_3_708 | -